Propanoate metabolism in Erysipelothrix rhusiopathiae str Fujisawa
Subsystem of AGORA2 Erysipelothrix rhusiopathiae str Fujisawa, a genome-scale metabolic model of Erysipelothrix rhusiopathiae str Fujisawa, version 2.01. It holds 4 reactions and 4 genes.

- Acetoacetate + ATP + Coenzyme A → Acetoacetyl-CoA + AMP + Diphosphate in the cytosol. Acetoacetyl Coenzyme A:Acetate Coa-Transferase (EC 6.2.1.16), encoded by unknown gene and ERH_RS01110.
- 2-Oxobutanoate + Coenzyme A → Formate + Propanoyl-CoA in the cytosol. 2-Oxobutanoate formate lyase (EC 2.3.1.54), encoded by ERH_RS02055.
- hydrogenphosphate + Propanoyl-CoA → Coenzyme A + Propanoyl phosphate in the cytosol. Phosphate acetyltransferase (EC 2.3.1.8), encoded by ERH_RS01060.
- ADP + Propanoyl phosphate ⇌ ATP + Propionate in the cytosol. Propionate kinase (EC 2.7.2.1), encoded by ERH_RS04675.

Genes: ERH_RS01110, ERH_RS02055, ERH_RS04675, ERH_RS01060